ecoli_k12-draft (kshitijtandon/fisabio-gapseq-workshop): D-sorbitol degradation I
Organism: an organism or community that the file does not name
5 reactions and 3 genes.

1. D-Glucitol:NAD+ 2-oxidoreductase, EC 1.1.1.14
   NAD + Sorbitol <-> H+ + NADH + D-Fructose  (cytosol)
   Genes: NP_416288.1

2. ATP:D-fructose 6-phosphotransferase, EC 2.7.1.4
   ATP + D-Fructose -> H+ + ADP + D-fructose-6-phosphate  (cytosol)
   Genes: NP_414928.2 or NP_415637.1

3. ATP:D-fructose 6-phosphotransferase, EC 2.7.1.4
   ATP + D-Fructose -> H+ + ADP + 6-O-phosphonato-beta-D-fructofuranose  (cytosol)
   Genes: NP_414928.2 or NP_415637.1

4. L-iditol:NAD+ 2-oxidoreductase, EC 1.1.1.14
   NAD + L-Iditol <-> H+ + NADH + L-Sorbose  (cytosol)
   Genes: NP_416288.1

5. ATP:D-fructose 6-phosphotransferase, EC 2.7.1.4
   ATP + FRUCTOSE -> H+ + ADP + 6-O-phosphonato-beta-D-fructofuranose  (cytosol)
   Genes: NP_414928.2 or NP_415637.1

Genes: NP_414928.2, NP_415637.1, NP_416288.1